Propanoate metabolism in Escherichia coli O104 H4 str 11 4632 C3
Subsystem of AGORA2 Escherichia coli O104 H4 str 11 4632 C3, a genome-scale metabolic model of Escherichia coli O104 H4 str 11 4632 C3, version 2.01. It holds 17 reactions and 30 genes.

1. 2-Hydroxybutyrate:NAD+ Oxidoreductase, EC 1.1.1.27
   2-Hydroxybutyrate + NAD+ <=> 2-Oxobutanoate + H+ + NADH  (cytosol)
   Genes: EUMG_RS13740

2. 2-Oxobutanoate formate lyase, EC 2.3.1.54
   2-Oxobutanoate + CoA => Formate + Propanoyl-CoA  (cytosol)
   Genes: (EUMG_RS05140 or EUMG_RS16265 or EUMG_RS11740) or EUMG_RS16265

3. Acylyl-CoA reductase
   H+ + NADPH + acryloyl-CoA(4-) <=> NADP+ + Propanoyl-CoA  (cytosol)
   Genes: WP_001281381.1

4. 2-Methylcitrate Synthase, EC 2.3.3.5
   H2O + Oxaloacetate + Propanoyl-CoA => 2-methylcitrate(3-) + CoA + H+  (cytosol)
   Genes: (WP_001285908.1 or EUMG_RS07645) or EUMG_RS11430

5. 2-methylcitrate dehydratase, EC 4.2.1.79
   2-methylcitrate(3-) => (Z)-but-2-ene-1,2,3-tricarboxylate + H2O  (cytosol)
   Genes: WP_001275861.1 or EUMG_RS07640

6. 2-methylisocitrate dehydratase, EC 4.2.1.99
   (Z)-but-2-ene-1,2,3-tricarboxylate + H2O => (2S,3R)-3-hydroxybutane-1,2,3-tricarboxylate  (cytosol)

7. methylisocitrate lyase, EC 4.1.3.30
   (2S,3R)-3-hydroxybutane-1,2,3-tricarboxylate <=> Pyruvate + Succinate  (cytosol)
   Genes: WP_000052202.1 or EUMG_RS07650

8. Malonyl CoA pyruvate carboxytransferase
   Malonyl-CoA + Pyruvate <=> Acetyl-CoA + Oxaloacetate  (cytosol)
   Genes: EUMG_RS10110 or WP_000013042.1

9. S 2 Methyl 3 oxopropanoyl CoA pyruvate carboxyltransferase
   (S)-methylmalonyl-CoA(5-) + Pyruvate <=> Oxaloacetate + Propanoyl-CoA  (cytosol)
   Genes: WP_000013042.1 or EUMG_RS10110

10. Propanoyl-CoA:acetyl-CoA C-acyltransferase
   choloyl-CoA(4-) + Propanoyl-CoA <=> 3alpha,7alpha,12alpha-trihydroxy-24-oxo-5beta-cholestan-26-oyl-CoA(4-) + CoA  (cytosol)
   Genes: EUMG_RS07600 or WP_001386606.1

11. Phosphate acetyltransferase, EC 2.3.1.8
   phosphate + Propanoyl-CoA => CoA + Propanoyl phosphate  (cytosol)
   Genes: WP_000086722.1 or EUMG_RS20745

12. Propionate kinase, EC 2.7.2.1
   ADP + Propanoyl phosphate <=> ATP + Propionate  (cytosol)
   Genes: (EUMG_RS20750 or WP_000095707.1 or EUMG_RS16260) or EUMG_RS16260 or EUMG_RS16260

13. Acetate Coenzyme A Ligase (ADP-Forming), EC 6.2.1.13
   ATP + CoA + Propionate => ADP + phosphate + Propanoyl-CoA  (cytosol)
   Genes: (WP_000078239.1 or EUMG_RS11130) and EUMG_RS07635

14. Acetyl Coenzyme A Synthase (Propionate), EC 6.2.1.17
   ATP + CoA + Propionate => AMP + Propanoyl-CoA + Diphosphate  (cytosol)
   Genes: EUMG_RS07635

15. 3-Hydroxypropionate Dehydrogenase, EC 1.1.1.59
   3-hydroxypropionate + NAD+ <=> H+ + 3-oxopropanoate + NADH  (cytosol)
   Genes: EUMG_RS00865

16. 3-Oxopropanoate:NADP+ oxidoreductase (decarboxylating, CoA-acetylating)
   CoA + 3-oxopropanoate + NADP+ <=> H+ + Malonyl-CoA + NADPH  (cytosol)
   Genes: WP_001289162.1 or WP_000799956.1 or EUMG_RS14760

17. Acetoacetyl Coenzyme A:Acetate Coa-Transferase, EC 6.2.1.16
   Acetoacetate + ATP + CoA => Acetoacetyl-CoA + AMP + Diphosphate  (cytosol)
   Genes: (WP_001295492.1 or EUMG_RS23445) and unknown gene

Genes: EUMG_RS13740, EUMG_RS00865, WP_001295492.1, EUMG_RS23445, WP_000078239.1, EUMG_RS11130, EUMG_RS07635, WP_001281381.1, EUMG_RS10110, WP_000013042.1, WP_001275861.1, EUMG_RS07640, WP_000052202.1, EUMG_RS07650, WP_001285908.1, EUMG_RS07645, EUMG_RS11430, WP_001289162.1, WP_000799956.1, EUMG_RS14760, EUMG_RS05140, EUMG_RS16265, EUMG_RS11740, EUMG_RS20750, WP_000095707.1, EUMG_RS16260, EUMG_RS07600, WP_001386606.1, WP_000086722.1, EUMG_RS20745